Pathway: Metabolic pathways - Sander lucioperca (pikeperch) (part 4 of 14)
KEGG pathway sluc01100
Organism: Sander lucioperca (pikeperch) (Eukaryotes > Animals > Fishes > other Teleostei)
Derived from the reference map by orthology, which does not show that the pathway is active here.

## Tyrosine degradation, tyrosine => homogentisate (module M00044, complete in this genome)
1) L-Tyrosine <=> 3-(4-Hydroxyphenyl)pyruvate. L-Tyrosine + 2-Oxoglutarate <=> 3-(4-Hydroxyphenyl)pyruvate + L-Glutamate (R00734, EC 2.6.1.1, 2.6.1.5). Catalysed by tyrosine aminotransferase: tat; aspartate aminotransferase, cytoplasmic: 116049894, got1l1 (116053895), got1 (116053917); aspartate aminotransferase, mitochondrial: got2b (116060591). Alternatively: L-Tyrosine + H2O + Oxygen <=> 3-(4-Hydroxyphenyl)pyruvate + Ammonia + Hydrogen peroxide (R00729, EC 1.4.3.2). Catalysed by L-amino-acid oxidase: il4i1 (116038885), 116052105, 116052106, 116052108, 116052109, 116052146.
2) 3-(4-Hydroxyphenyl)pyruvate <=> Homogentisate. 3-(4-Hydroxyphenyl)pyruvate + Oxygen <=> Homogentisate + CO2 (R02521, EC 1.13.11.27). Catalysed by 4-hydroxyphenylpyruvate dioxygenase: hpda (116058128), hpdb (116062318).
3) Homogentisate <=> 4-Maleylacetoacetate. Homogentisate + Oxygen <=> 4-Maleylacetoacetate (R02519, EC 1.13.11.5). Catalysed by homogentisate 1,2-dioxygenase: hgd (116037860).
4) 4-Maleylacetoacetate <=> 4-Fumarylacetoacetate (R03181, EC 5.2.1.2). Catalysed by maleylacetoacetate isomerase: gstz1 (116035594).
5) 4-Fumarylacetoacetate <=> Acetoacetate + Fumarate. Acetoacetate + Fumarate <=> 4-Fumarylacetoacetate + H2O (R01364, EC 3.7.1.2). Catalysed by fumarylacetoacetase: fah (116045175).

## Tetrahydrobiopterin biosynthesis, GTP => BH4 (module M00842, complete in this genome)
1) GTP <=> Formamidopyrimidine nucleoside triphosphate. GTP + H2O <=> Formamidopyrimidine nucleoside triphosphate (R00428, EC 3.5.4.16). Catalysed by GTP cyclohydrolase IA: gch2 (116061330), gch1 (116067225).
2) Formamidopyrimidine nucleoside triphosphate <=> 2,5-Diaminopyrimidine nucleoside triphosphate. Formamidopyrimidine nucleoside triphosphate + H2O <=> 2,5-Diaminopyrimidine nucleoside triphosphate + Formate (R05046, EC 3.5.4.16). Catalysed by GTP cyclohydrolase IA: gch2, gch1.
3) 2,5-Diaminopyrimidine nucleoside triphosphate <=> 2,5-Diamino-6-(5'-triphosphoryl-3',4'-trihydroxy-2'-oxopentyl)-amino-4-oxopyrimidine (R05048, EC 3.5.4.16). Catalysed by GTP cyclohydrolase IA: gch2, gch1.
4) 2,5-Diamino-6-(5'-triphosphoryl-3',4'-trihydroxy-2'-oxopentyl)-amino-4-oxopyrimidine <=> 7,8-Dihydroneopterin 3'-triphosphate. 7,8-Dihydroneopterin 3'-triphosphate + H2O <=> 2,5-Diamino-6-(5'-triphosphoryl-3',4'-trihydroxy-2'-oxopentyl)-amino-4-oxopyrimidine (R04639, EC 3.5.4.16). Catalysed by GTP cyclohydrolase IA: gch2, gch1.
5) 7,8-Dihydroneopterin 3'-triphosphate <=> 6-Pyruvoyltetrahydropterin. 7,8-Dihydroneopterin 3'-triphosphate <=> 6-Pyruvoyltetrahydropterin + Triphosphate (R04286, EC 4.2.3.12). Catalysed by 6-pyruvoyltetrahydropterin/6-carboxytetrahydropterin synthase: pts (116059286).
6) 6-Pyruvoyltetrahydropterin <=> Tetrahydrobiopterin. Tetrahydrobiopterin + 2 NADP+ <=> 6-Pyruvoyltetrahydropterin + 2 NADPH + 2 H+ (R08208, EC 1.1.1.153). Catalysed by sepiapterin reductase: spra (116041409).

## Pyrimidine deoxyribonucleotide biosynthesis, UDP => dTTP (module M00938, complete in this genome)
1) UDP <=> dUDP. Reaction R02018 (116047711, 116064736, rrm2b, 116061527, 116061541), as in step 7 of module M00053.
2) dUDP <=> dUTP. Reaction R02331 (nme7, 116067483, ak9), as in step 8 of module M00053.
3) dUTP <=> dUMP. dUTP + H2O <=> dUMP + Diphosphate (R02100, EC 3.6.1.23). Catalysed by dUTP diphosphatase: dut (116054712).
4) dUMP <=> dTMP. dUMP + 5,10-Methylenetetrahydrofolate <=> Dihydrofolate + dTMP (R02101, EC 2.1.1.45). Catalysed by thymidylate synthase: tyms (116045283).
5) dTMP <=> dTDP. ATP + dTMP <=> ADP + dTDP (R02094, EC 2.7.4.9). Catalysed by dTMP kinase: dtymk (116063289).
6) dTDP <=> dTTP. ATP + dTDP <=> ADP + dTTP (R02093, EC 2.7.4.6). Catalysed by nucleoside-diphosphate kinase: nme7, 116067483; adenylate/nucleoside-diphosphate kinase: ak9.

## CMP-Neu5Ac/Neu5Gc biosynthesis, animals, UDP-GlcNAc => CMP-Neu5Ac => CMP-Neu5Gc (module M00955, complete in this genome)
1) UDP-N-acetyl-alpha-D-glucosamine <=> N-Acetyl-D-mannosamine. UDP-N-acetyl-alpha-D-glucosamine + H2O <=> N-Acetyl-D-mannosamine + UDP (R00414, EC 3.2.1.183). Catalysed by bifunctional UDP-N-acetylglucosamine 2-epimerase / N-acetylmannosamine kinase: gne (116042885).
2) N-Acetyl-D-mannosamine <=> N-Acetyl-D-mannosamine 6-phosphate. ATP + N-Acetyl-D-mannosamine <=> ADP + N-Acetyl-D-mannosamine 6-phosphate (R02705, EC 2.7.1.60). Catalysed by bifunctional UDP-N-acetylglucosamine 2-epimerase / N-acetylmannosamine kinase: gne.
3) N-Acetyl-D-mannosamine 6-phosphate <=> N-Acetylneuraminate 9-phosphate. N-Acetylneuraminate 9-phosphate + Orthophosphate <=> N-Acetyl-D-mannosamine 6-phosphate + Phosphoenolpyruvate + H2O (R04435, EC 2.5.1.56, 2.5.1.57). Catalysed by sialic acid synthase: nansa (116042899).
4) N-Acetylneuraminate 9-phosphate <=> N-Acetylneuraminate. N-Acetylneuraminate 9-phosphate + H2O <=> N-Acetylneuraminate + Orthophosphate (R01805, EC 3.1.3.29). Catalysed by N-acylneuraminate-9-phosphatase: 116047874.
5) N-Acetylneuraminate <=> CMP-N-acetylneuraminate. CTP + N-Acetylneuraminate <=> Diphosphate + CMP-N-acetylneuraminate (R01117, EC 2.7.7.43). Catalysed by N-acylneuraminate/3-deoxy-D-glycero-D-galacto-nononate cytidylyltransferase: cmasa (116053150).
6) CMP-N-acetylneuraminate <=> CMP-N-glycoloylneuraminate. CMP-N-acetylneuraminate + 2 Ferrocytochrome b5 + Oxygen + 2 H+ <=> CMP-N-glycoloylneuraminate + 2 Ferricytochrome b5 + H2O (R01115, EC 1.14.18.2). Catalysed by CMP-N-acetylneuraminate monooxygenase: cmah (116054709).

## Urea cycle (module M00029, complete in this genome)
1) Ammonia <=> Carbamoyl phosphate. 2 ATP + Ammonia + CO2 + H2O <=> 2 ADP + Orthophosphate + Carbamoyl phosphate (R00149, EC 6.3.4.16). Catalysed by carbamoyl-phosphate synthase (ammonia): cps1 (116037726), 116050235.
2) Carbamoyl phosphate + L-Ornithine <=> L-Citrulline. Carbamoyl phosphate + L-Ornithine <=> Orthophosphate + L-Citrulline (R01398, EC 2.1.3.3). Catalysed by ornithine carbamoyltransferase: otc (116046524).
3) L-Citrulline + L-Aspartate <=> N-(L-Arginino)succinate. ATP + L-Citrulline + L-Aspartate <=> AMP + Diphosphate + N-(L-Arginino)succinate (R01954, EC 6.3.4.5). Catalysed by argininosuccinate synthase: ass1 (116035069).
4) N-(L-Arginino)succinate <=> L-Arginine + Fumarate. N-(L-Arginino)succinate <=> Fumarate + L-Arginine (R01086, EC 4.3.2.1). Catalysed by argininosuccinate lyase: asl (116036956).
5) L-Arginine <=> L-Ornithine + Urea. L-Arginine + H2O <=> L-Ornithine + Urea (R00551, EC 3.5.3.1). Catalysed by arginase: arg2 (116057627), 116063130, 118494284.

## Guanine ribonucleotide biosynthesis, IMP => GDP,GTP (module M00050, complete in this genome)
1) IMP <=> Xanthosine 5'-phosphate. IMP + NAD+ + H2O <=> Xanthosine 5'-phosphate + NADH + H+ (R01130, EC 1.1.1.205). Catalysed by IMP dehydrogenase: impdh2 (116040835), impdh1a (116045611), impdh1b (116059964).
2) Xanthosine 5'-phosphate <=> GMP. ATP + Xanthosine 5'-phosphate + Ammonia <=> AMP + Diphosphate + GMP (R01230, EC 6.3.5.2). Catalysed by GMP synthase (glutamine-hydrolysing): gmps (116043842). Alternatively: ATP + Xanthosine 5'-phosphate + L-Glutamine + H2O <=> AMP + Diphosphate + GMP + L-Glutamate (R01231, EC 6.3.5.2). Catalysed by GMP synthase (glutamine-hydrolysing): gmps.
3) GMP <=> GDP. ATP + GMP <=> ADP + GDP (R00332, EC 2.7.4.8). Catalysed by guanylate kinase: guk1a (116045978), guk1b (116055309).
4) GDP <=> GTP. ATP + GDP <=> ADP + GTP (R00330, EC 2.7.4.6). Catalysed by nucleoside-diphosphate kinase: nme7, 116067483; adenylate/nucleoside-diphosphate kinase: ak9.

## Pyrimidine ribonucleotide biosynthesis, UMP => UDP/UTP,CDP/CTP (module M00052, complete in this genome)
1) UMP <=> UDP. ATP + UMP <=> ADP + UDP (R00158, EC 2.7.4.14). Catalysed by UMP-CMP kinase: cmpk1 (116046173); UMP-CMP kinase 2, mitochondrial: cmpk2 (116035916).
2) UDP <=> UTP. ATP + UDP <=> ADP + UTP (R00156, EC 2.7.4.6). Catalysed by nucleoside-diphosphate kinase: nme7, 116067483; adenylate/nucleoside-diphosphate kinase: ak9.
3) UTP <=> CTP. ATP + UTP + Ammonia <=> ADP + Orthophosphate + CTP (R00571, EC 6.3.4.2). Catalysed by CTP synthase: ctps1a (116035529), 116042804. Alternatively: ATP + UTP + L-Glutamine + H2O <=> ADP + Orthophosphate + CTP + L-Glutamate (R00573, EC 6.3.4.2). Catalysed by CTP synthase: ctps1a, 116042804.
4) CTP <=> CDP. ATP + CDP <=> ADP + CTP (R00570, EC 2.7.4.6). Catalysed by nucleoside-diphosphate kinase: nme7, 116067483; adenylate/nucleoside-diphosphate kinase: ak9.

## C1-unit interconversion, eukaryotes (module M00141, complete in this genome)
1) Tetrahydrofolate <=> 5,10-Methylenetetrahydrofolate. 5,10-Methylenetetrahydrofolate + Glycine + H2O <=> Tetrahydrofolate + L-Serine (R00945, EC 2.1.2.1). Catalysed by glycine hydroxymethyltransferase: 116040773, shmt2 (116051378), shmt1 (116065269).
2) 5,10-Methylenetetrahydrofolate <=> 5,10-Methenyltetrahydrofolate. 5,10-Methylenetetrahydrofolate + NADP+ <=> 5,10-Methenyltetrahydrofolate + NADPH (R01220, EC 1.5.1.5). Catalysed by methylenetetrahydrofolate dehydrogenase (NADP+) / methenyltetrahydrofolate cyclohydrolase / formyltetrahydrofolate synthetase: mthfd1b (116035453). Alternatively: 5,10-Methylenetetrahydrofolate + NAD+ <=> 5,10-Methenyltetrahydrofolate + NADH (R01218, EC 1.5.1.15). Catalysed by methylenetetrahydrofolate dehydrogenase(NAD+) / 5,10-methenyltetrahydrofolate cyclohydrolase: mthfd2l (116054269), mthfd2 (116056830).
3) 5,10-Methenyltetrahydrofolate <=> 10-Formyltetrahydrofolate. 5,10-Methenyltetrahydrofolate + H2O <=> 10-Formyltetrahydrofolate + H+ (R01655, EC 3.5.4.9). Catalysed by methylenetetrahydrofolate dehydrogenase (NADP+) / methenyltetrahydrofolate cyclohydrolase / formyltetrahydrofolate synthetase: mthfd1b; methylenetetrahydrofolate dehydrogenase(NAD+) / 5,10-methenyltetrahydrofolate cyclohydrolase: mthfd2l, mthfd2.
4) 10-Formyltetrahydrofolate <=> Tetrahydrofolate. Tetrahydrofolate + Formate + ATP <=> ADP + Orthophosphate + 10-Formyltetrahydrofolate (R00943, EC 6.3.4.3). Catalysed by methylenetetrahydrofolate dehydrogenase (NADP+) / methenyltetrahydrofolate cyclohydrolase / formyltetrahydrofolate synthetase: mthfd1b; monofunctional C1-tetrahydrofolate synthase, mitochondrial: mthfd1l (116066211).

## Pentose phosphate pathway, oxidative phase, glucose-6P => ribulose-5P (module M00006, complete in this genome)
1) beta-D-Glucose 6-phosphate <=> D-Glucono-1,5-lactone 6-phosphate. beta-D-Glucose 6-phosphate + NADP+ <=> D-Glucono-1,5-lactone 6-phosphate + NADPH + H+ (R02736, EC 1.1.1.363, 1.1.1.49). Catalysed by glucose-6-phosphate 1-dehydrogenase: 116039333, g6pd (116062175); hexose-6-phosphate dehydrogenase: h6pd (116051263). Alternatively: beta-D-Glucose 6-phosphate + NAD+ <=> D-Glucono-1,5-lactone 6-phosphate + NADH + H+ (R10907, EC 1.1.1.363). Catalysed by glucose-6-phosphate 1-dehydrogenase: 116039333, g6pd.
2) D-Glucono-1,5-lactone 6-phosphate <=> 6-Phospho-D-gluconate. D-Glucono-1,5-lactone 6-phosphate + H2O <=> 6-Phospho-D-gluconate (R02035, EC 3.1.1.31). Catalysed by 6-phosphogluconolactonase: pgls (116059466); hexose-6-phosphate dehydrogenase: h6pd.
3) 6-Phospho-D-gluconate <=> D-Ribulose 5-phosphate. 6-Phospho-D-gluconate + NADP+ <=> D-Ribulose 5-phosphate + CO2 + NADPH + H+ (R01528, EC 1.1.1.44). Catalysed by 6-phosphogluconate dehydrogenase: pgd (116040898). Alternatively: 6-Phospho-D-gluconate + NAD+ <=> D-Ribulose 5-phosphate + CO2 + NADH + H+ (R10221, EC 1.1.1.343). Catalysed by 6-phosphogluconate dehydrogenase: pgd.

## Coenzyme A biosynthesis, pantothenate => CoA (module M00120, complete in this genome)
1) Pantothenate <=> D-4'-Phosphopantothenate. ATP + Pantothenate <=> ADP + D-4'-Phosphopantothenate (R03018, EC 2.7.1.33). Catalysed by type II pantothenate kinase: pank2 (116057505), pank1a (116061616).
2) D-4'-Phosphopantothenate <=> (R)-4'-Phosphopantothenoyl-L-cysteine. ATP + D-4'-Phosphopantothenate + L-Cysteine <=> AMP + Diphosphate + (R)-4'-Phosphopantothenoyl-L-cysteine (R04230, EC 6.3.2.51). Catalysed by phosphopantothenate---cysteine ligase (ATP): ppcs (116051408).
3) (R)-4'-Phosphopantothenoyl-L-cysteine <=> Pantetheine 4'-phosphate. (R)-4'-Phosphopantothenoyl-L-cysteine <=> Pantetheine 4'-phosphate + CO2 (R03269, EC 4.1.1.36). Catalysed by phosphopantothenoylcysteine decarboxylase: ppcdc (116038736).
4) Pantetheine 4'-phosphate <=> Dephospho-CoA. ATP + Pantetheine 4'-phosphate <=> Diphosphate + Dephospho-CoA (R03035, EC 2.7.7.3). Catalysed by phosphopantetheine adenylyltransferase / dephospho-CoA kinase: coasy (116061233).
5) Dephospho-CoA <=> CoA. ATP + Dephospho-CoA <=> ADP + CoA (R00130, EC 2.7.1.24). Catalysed by dephospho-CoA kinase: dcakd (116061237); phosphopantetheine adenylyltransferase / dephospho-CoA kinase: coasy.

## Sphingosine biosynthesis (module M00099, complete in this genome)
1) Palmitoyl-CoA <=> 3-Dehydrosphinganine. Palmitoyl-CoA + L-Serine <=> 3-Dehydrosphinganine + CoA + CO2 (R01281, EC 2.3.1.50). Catalysed by serine palmitoyltransferase: sptlc1 (116038047), sptlc2b (116042002), 116042444, sptlc3 (116051387).
2) 3-Dehydrosphinganine <=> Sphinganine. Sphinganine + NADP+ <=> 3-Dehydrosphinganine + NADPH + H+ (R02978, EC 1.1.1.102). Catalysed by 3-dehydrosphinganine reductase: kdsr (116046060).
3) Sphinganine <=> Dihydroceramide. Acyl-CoA + Sphinganine <=> CoA + Dihydroceramide (R06517, EC 2.3.1.291, 2.3.1.297, 2.3.1.298, 2.3.1.299). Catalysed by sphingoid base N-stearoyltransferase: 116055207, cers1 (116055250); sphingoid base N-palmitoyltransferase: cers6 (116048950), cers5 (116051423), 116062012; very-long-chain ceramide synthase: 116049592; very-long-chain ceramide synthase / ultra-long-chain ceramide synthase: cers3a (116045176), cers3b (116045667).
4) Dihydroceramide <=> N-Acylsphingosine. Dihydroceramide + 2 Ferrocytochrome b5 + Oxygen + 2 H+ <=> N-Acylsphingosine + 2 Ferricytochrome b5 + 2 H2O (R06519, EC 1.14.19.17). Catalysed by sphingolipid 4-desaturase/C4-monooxygenase: degs2 (116035890), degs1 (116065930).
5) N-Acylsphingosine <=> Sphingosine. N-Acylsphingosine + H2O <=> Fatty acid + Sphingosine (R01494, EC 3.5.1.23). Catalysed by alkaline ceramidase: acer2 (116034206), acer1 (116056298); acid ceramidase: asah1b (116034896); neutral ceramidase: asah2 (116059270).

## N-glycan precursor trimming (module M00073, complete in this genome)
1) (Glc)3 (GlcNAc)2 (Man)9 (Asn)1 <=> (Glc)2 (GlcNAc)2 (Man)9 (Asn)1. H2O + G00009 <=> beta-D-Glucose + G00171 (R05979, EC 3.2.1.106). Catalysed by mannosyl-oligosaccharide glucosidase: mogs (116034210).
2) (Glc)2 (GlcNAc)2 (Man)9 (Asn)1 <=> (Glc)1 (GlcNAc)2 (Man)9 (Asn)1. H2O + G00171 <=> D-Glucose + G00010 (R05980, EC 3.2.1.207). Catalysed by mannosyl-oligosaccharide alpha-1,3-glucosidase: ganabb (116052546).
3) (Glc)1 (GlcNAc)2 (Man)9 (Asn)1 <=> (GlcNAc)2 (Man)9 (Asn)1. H2O + G00010 <=> D-Glucose + G00011 (R05981, EC 3.2.1.207). Catalysed by mannosyl-oligosaccharide alpha-1,3-glucosidase: ganabb.
4) (GlcNAc)2 (Man)9 (Asn)1 <=> (GlcNAc)2 (Man)8 (Asn)1. H2O + G00011 <=> D-Mannose + G10694 (R06722, EC 3.2.1.209). Catalysed by endoplasmic reticulum Man9GlcNAc2 1,2-alpha-mannosidase: man1b1a (116034794), man1b1b (116050665).
5) (GlcNAc)2 (Man)8 (Asn)1 <=> (GlcNAc)2 (Man)5 (Asn)1. G10694 + 3 H2O <=> G00012 + 3 D-Mannose (R12479, EC 3.2.1.113). Catalysed by mannosyl-oligosaccharide alpha-1,2-mannosidase: man1a2 (116058193), 116060777, man1a1 (116065994).

## Keratan sulfate degradation (module M00079, complete in this genome)
1) Keratan sulfate <=> (Gal)2 (GlcNAc)2 (S)3. Reaction R07805. No gene is listed for this step.
2) (Gal)2 (GlcNAc)2 (S)3 <=> (Gal)2 (GlcNAc)2 (S)2. G01945 + H2O <=> G01977 + Sulfate (R07806, EC 3.1.6.4). Catalysed by N-acetylgalactosamine-6-sulfatase: galns (116034032).
3) (Gal)2 (GlcNAc)2 (S)2 <=> (Gal)1 (GlcNAc)2 (S)2. G01977 + H2O <=> G13073 + D-Galactose (R07807, EC 3.2.1.23). Catalysed by beta-galactosidase: glb1 (116034325).
4) (Gal)1 (GlcNAc)2 (S)2 <=> (Gal)1 (GlcNAc)2 (S)1. G13073 + H2O <=> G13074 + Sulfate (R07808, EC 3.1.6.14). Catalysed by N-acetylglucosamine-6-sulfatase: gnsb, gnsa.
5) (Gal)1 (GlcNAc)2 (S)1 <=> (Gal)1 (GlcNAc)1 (S)1. G13074 + H2O <=> G01391 + N-Acetyl-D-glucosamine (R07809, EC 3.2.1.52). Catalysed by hexosaminidase: hexa (116038605), hexb (116062972).
- Alternative to steps 4-5: (Gal)1 (GlcNAc)2 (S)2 <=> (Gal)1 (GlcNAc)1 (S)1. G13073 + H2O <=> G01391 + N-Acetyl-D-glucosamine 6-sulfate (R07810, EC 3.2.1.52). Catalysed by hexosaminidase: hexa, hexb.

## Molybdenum cofactor biosynthesis, GTP => molybdenum cofactor (module M00880, complete in this genome)
1) GTP <=> (8S)-3',8-Cyclo-7,8-dihydroguanosine 5'-triphosphate. GTP + S-Adenosyl-L-methionine + Reduced acceptor <=> (8S)-3',8-Cyclo-7,8-dihydroguanosine 5'-triphosphate + 5'-Deoxyadenosine + L-Methionine + Acceptor (R09394, EC 4.1.99.22). Catalysed by GTP 3',8-cyclase / cyclic pyranopterin monophosphate synthase: mocs1 (116065738).
2) (8S)-3',8-Cyclo-7,8-dihydroguanosine 5'-triphosphate <=> Precursor Z. (8S)-3',8-Cyclo-7,8-dihydroguanosine 5'-triphosphate + H2O <=> Precursor Z + Diphosphate (R11372, EC 4.6.1.17). Catalysed by GTP 3',8-cyclase / cyclic pyranopterin monophosphate synthase: mocs1.
3) Precursor Z <=> Molybdopterin. Precursor Z + 2 Thiocarboxy-[sulfur-carrier protein] <=> Molybdopterin + 2 Sulfur-carrier protein (R09395, EC 2.8.1.12). Catalysed by molybdopterin synthase catalytic subunit: 116057134.
4) Molybdopterin <=> Adenylated molybdopterin. ATP + Molybdopterin <=> Diphosphate + Adenylated molybdopterin (R09726, EC 2.7.7.75). Catalysed by gephyrin: gphna (116065708), gphnb (116066421).
5) Adenylated molybdopterin <=> Molybdoenzyme molybdenum cofactor. Adenylated molybdopterin + Molybdate <=> Molybdoenzyme molybdenum cofactor + AMP + H2O (R09735, EC 2.10.1.1). Catalysed by gephyrin: gphna, gphnb.

## Guanine ribonucleotide degradation, GMP => Urate (module M00959, complete in this genome)
1) GMP <=> Guanosine. GMP + H2O <=> Guanosine + Orthophosphate (R01227, EC 3.1.3.5). Catalysed by 5'-nucleotidase: nt5c2l1, 116035727, 116036294, nt5c1aa, nt5c2b, 116046890, nt5c2a, 116065959; 5'-nucleotidase: nt5e.
2) Guanosine <=> Guanine. Guanosine + Orthophosphate <=> Guanine + alpha-D-Ribose 1-phosphate (R02147, EC 2.4.2.1). Catalysed by purine-nucleoside phosphorylase: pnp4a, 116048864, pnp5a, pnp6, pnp4b; purine-nucleoside/S-methyl-5'-thioadenosine phosphorylase / adenosine deaminase: lacc1.
3) Guanine <=> Xanthine. Guanine + H2O <=> Xanthine + Ammonia (R01676, EC 3.5.4.3). Catalysed by guanine deaminase: gda (116053891).
4) Xanthine <=> Urate. Reaction R02103 (xdh), as in step 7 of module M00958. Alternatively: Reaction R02107 (xdh), as in step 7 of module M00958.

## C21-Steroid hormone biosynthesis, progesterone => cortisol/cortisone (module M00109, complete in this genome)
1) Progesterone <=> 17alpha-Hydroxyprogesterone. Reaction R02211. No gene is listed for this step.
2) 17alpha-Hydroxyprogesterone <=> 11-Deoxycortisol. 17alpha-Hydroxyprogesterone + [Reduced NADPH---hemoprotein reductase] + Oxygen <=> 11-Deoxycortisol + [Oxidized NADPH---hemoprotein reductase] + H2O (R03326, EC 1.14.14.16). Catalysed by steroid 21-monooxygenase: cyp21a2 (116049375).
3) 11-Deoxycortisol <=> Cortisol. 11-Deoxycortisol + 2 Reduced ferredoxin + Oxygen + 2 H+ <=> Cortisol + 2 Oxidized ferredoxin + H2O (R02843, EC 1.14.15.4). Catalysed by steroid 11beta-monooxygenase: 116049596.
4) Cortisol <=> Cortisone. Cortisol + NAD+ <=> Cortisone + NADH + H+ (R02834, EC 1.1.1.-). Catalysed by corticosteroid 11-beta-dehydrogenase isozyme 2: hsd11b2 (116063141). Alternatively: Cortisol + NADP+ <=> Cortisone + NADPH + H+ (R02836, EC 1.1.1.146). Catalysed by corticosteroid 11-beta-dehydrogenase isozyme 1: hsd11b1la (116063294).

## Thyroid hormone biosynthesis, tyrosine => triiodothyronine/thyroxine (module M00043, complete in this genome)
1) L-Tyrosine <=> 3-Iodo-L-tyrosine. Hydroiodic acid + 3-Iodo-L-tyrosine <=> Iodine + L-Tyrosine (R03539, EC 1.11.1.8). Catalysed by thyroid peroxidase: epx (116038497), tpo (116042521).
2) 3-Iodo-L-tyrosine <=> 3,5-Diiodo-L-tyrosine. Hydroiodic acid + 3,5-Diiodo-L-tyrosine <=> 3-Iodo-L-tyrosine + Iodine (R03973, EC 1.11.1.8). Catalysed by thyroid peroxidase: epx, tpo.
3) 3,5-Diiodo-L-tyrosine <=> Triiodothyronine. 3-Iodo-L-tyrosine + 3,5-Diiodo-L-tyrosine + Hydrogen peroxide <=> Triiodothyronine + Dehydroalanine + 2 H2O (R03953, EC 1.11.1.8). Catalysed by thyroid peroxidase: epx, tpo.
4) From the product of step 2: 3,5-Diiodo-L-tyrosine <=> Thyroxine. 2 3,5-Diiodo-L-tyrosine + Hydrogen peroxide <=> Thyroxine + Dehydroalanine + 2 H2O (R03208, EC 1.11.1.8). Catalysed by thyroid peroxidase: epx, tpo.

## Methionine degradation (module M00035, complete in this genome)
1) L-Methionine <=> S-Adenosyl-L-methionine. Reaction R00177 (mat2b, mat2aa, mat2al, mat1a, mat2ab, 116060942), as in step 1 of module M00034.
2) S-Adenosyl-L-methionine <=> S-Adenosyl-L-homocysteine. S-Adenosyl-L-methionine + DNA cytosine <=> S-Adenosyl-L-homocysteine + 5-Methylcytosine in DNA (R04858, EC 2.1.1.37). Catalysed by DNA (cytosine-5)-methyltransferase 1: dnmt1 (116059318); DNA (cytosine-5)-methyltransferase 3: 116057472, 116066336.
3) S-Adenosyl-L-homocysteine <=> L-Homocysteine. S-Adenosyl-L-homocysteine + H2O <=> Adenosine + L-Homocysteine (R00192, EC 3.13.2.1). Catalysed by adenosylhomocysteinase: ahcyl2b (116039742), ahcyl1 (116040741), 116041530, ahcy (116051119), 116062653.
4) L-Serine + L-Homocysteine <=> L-Cystathionine. L-Serine + L-Homocysteine <=> L-Cystathionine + H2O (R01290, EC 4.2.1.22). Catalysed by cystathionine beta-synthase: 116044613, cbsb (116059043).

## Adenine ribonucleotide biosynthesis, IMP => ADP,ATP (module M00049, complete in this genome)
1) IMP <=> N6-(1,2-Dicarboxyethyl)-AMP. GTP + IMP + L-Aspartate <=> GDP + Orthophosphate + N6-(1,2-Dicarboxyethyl)-AMP (R01135, EC 6.3.4.4). Catalysed by adenylosuccinate synthase: adss1 (116035675), adss2 (116056485), adss2l (116058236).
2) N6-(1,2-Dicarboxyethyl)-AMP <=> AMP. N6-(1,2-Dicarboxyethyl)-AMP <=> Fumarate + AMP (R01083, EC 4.3.2.2). Catalysed by adenylosuccinate lyase: adsl.
3) AMP => ADP. ATP + AMP <=> 2 ADP (R00127, EC 2.7.4.3). Catalysed by adenylate kinase: ak7b (116036809), ak4 (116039132), ak5 (116046145), ak2 (116047096), ak8 (116051638), ak1 (116054856), 116066481; adenylate kinase: ak6 (116050434); adenylate/nucleoside-diphosphate kinase: ak9. Alternatively: Nucleoside triphosphate + AMP <=> NDP + ADP (R00333, EC 2.7.4.10). Catalysed by nucleoside-triphosphate--adenylate kinase: ak3 (116034983).
4) ADP <=> ATP. ATP + NDP <=> ADP + Nucleoside triphosphate (R00331, EC 2.7.4.6). Catalysed by nucleoside-diphosphate kinase: nme7, 116067483; adenylate/nucleoside-diphosphate kinase: ak9.

## Inositol phosphate metabolism, PI=> PIP2 => Ins(1,4,5)P3 => Ins(1,3,4,5)P4 (module M00130, complete in this genome)
1) 1-Phosphatidyl-D-myo-inositol <=> 1-Phosphatidyl-1D-myo-inositol 4-phosphate. ATP + 1-Phosphatidyl-D-myo-inositol <=> ADP + 1-Phosphatidyl-1D-myo-inositol 4-phosphate (R03361, EC 2.7.1.67). Catalysed by phosphatidylinositol 4-kinase A: pi4kaa (116051012), pi4kab (116054241); phosphatidylinositol 4-kinase type 2: pi4k2a (116042942), pi4k2b (116045740); phosphatidylinositol 4-kinase B: pi4kb (116058022), 116064685.
2) 1-Phosphatidyl-1D-myo-inositol 4-phosphate <=> 1-Phosphatidyl-D-myo-inositol 4,5-bisphosphate. ATP + 1-Phosphatidyl-1D-myo-inositol 4-phosphate <=> ADP + 1-Phosphatidyl-D-myo-inositol 4,5-bisphosphate (R03469, EC 2.7.1.68). Catalysed by 1-phosphatidylinositol-4-phosphate 5-kinase: pip5k1ba (116034728), 116037298, 116047502, 116049525, pip5k1bb (116056706), pip5k1ca (116063377); phosphatidylinositol-4-phosphate 5-kinase-like protein 1: pip5kl1 (116041450).
3) 1-Phosphatidyl-D-myo-inositol 4,5-bisphosphate <=> D-myo-Inositol 1,4,5-trisphosphate. 1-Phosphatidyl-D-myo-inositol 4,5-bisphosphate + H2O <=> D-myo-Inositol 1,4,5-trisphosphate + 1,2-Diacyl-sn-glycerol (R03435, EC 3.1.4.11). Catalysed by phosphatidylinositol phospholipase C, gamma-1: 116038103, plcg1 (116062265); phosphatidylinositol phospholipase C, delta: 116036882, plcd1a (116037882), 116053544, plcd1b (116055053), 116061889, plcd3a (116063899), 116067518; phosphatidylinositol phospholipase C, beta: plcb2 (116035628), plcb3 (116039890), plcb1l (116041939), 116057948, 116061747; phosphatidylinositol phospholipase C, gamma-2: plcg2 (116040257); phosphatidylinositol phospholipase C, epsilon: plce1 (116061354); phosphatidylinositol phospholipase C, zeta: 116038420; phosphatidylinositol phospholipase C, eta: plch1 (116047568), plch2b (116051449), plch2a (116058315).
4) D-myo-Inositol 1,4,5-trisphosphate <=> 1D-myo-Inositol 1,3,4,5-tetrakisphosphate. ATP + D-myo-Inositol 1,4,5-trisphosphate <=> ADP + 1D-myo-Inositol 1,3,4,5-tetrakisphosphate (R03433, EC 2.7.1.127). Catalysed by 1D-myo-inositol-triphosphate 3-kinase: itpka (116035461), itpkcb (116047693), si:ch73-22a13.3 (116052394), itpkca (116064706), itpkb (116066403).

## Inositol phosphate metabolism, Ins(1,3,4,5)P4 => Ins(1,3,4)P3 => myo-inositol (module M00131, complete in this genome)
1) 1D-myo-Inositol 1,3,4,5-tetrakisphosphate <=> 1D-myo-Inositol 1,3,4-trisphosphate. 1D-myo-Inositol 1,3,4,5-tetrakisphosphate + H2O <=> 1D-myo-Inositol 1,3,4-trisphosphate + Orthophosphate (R03430, EC 3.1.3.56). Catalysed by inositol polyphosphate 5-phosphatase INPP5A: inpp5a (116039332), inpp5l (116053898); inositol polyphosphate 5-phosphatase INPP5J/K: inpp5ja (116035126), inpp5ka (116038872), inpp5jb (116056717), inpp5kb (116065033).
2) 1D-myo-Inositol 1,3,4-trisphosphate <=> D-myo-Inositol 3,4-bisphosphate. 1D-myo-Inositol 1,3,4-trisphosphate + H2O <=> D-myo-Inositol 3,4-bisphosphate + Orthophosphate (R03427, EC 3.1.3.57). Catalysed by inositol polyphosphate 1-phosphatase: inpp1 (116066658).
3) D-myo-Inositol 3,4-bisphosphate <=> 1D-myo-Inositol 3-phosphate. D-myo-Inositol 3,4-bisphosphate + H2O <=> 1D-myo-Inositol 3-phosphate + Orthophosphate (R04372, EC 3.1.3.66). Catalysed by inositol polyphosphate-4-phosphatase: inpp4b (116034382), 116044431, inpp4aa (116046088).
4) 1D-myo-Inositol 3-phosphate <=> myo-Inositol. 1D-myo-Inositol 3-phosphate + H2O <=> myo-Inositol + Orthophosphate (R01187, EC 3.1.3.25). Catalysed by myo-inositol-1(or 4)-monophosphatase: 116048596, 116048597, 116064109, 118495948.

## Glycosaminoglycan biosynthesis, linkage tetrasaccharide (module M00057, complete in this genome)
1) [Protein]-L-serine <=> (Xyl)1 (Ser)1. UDP-D-xylose + [Protein]-L-serine <=> UDP + G00154 (R05925, EC 2.4.2.26). Catalysed by protein xylosyltransferase: 116063741, xylt2 (116065538).
2) (Xyl)1 (Ser)1 <=> (Gal)1 (Xyl)1 (Ser)1. UDP-D-galactose + G00154 <=> UDP + G00155 (R05926, EC 2.4.1.133). Catalysed by xylosylprotein 4-beta-galactosyltransferase: b4galt7 (116062527).
3) (Gal)1 (Xyl)1 (Ser)1 <=> (Gal)2 (Xyl)1 (Ser)1. UDP-D-galactose + G00155 <=> UDP + G00156 (R05927, EC 2.4.1.134). Catalysed by galactosylxylosylprotein 3-beta-galactosyltransferase: b3galt6 (116067467).
4) (Gal)2 (Xyl)1 (Ser)1 <=> (Gal)2 (GlcA)1 (Xyl)1 (Ser)1. UDP-D-glucuronate + G00156 <=> UDP + G00157 (R05928, EC 2.4.1.135). Catalysed by galactosylgalactosylxylosylprotein 3-beta-glucuronosyltransferase 3: b3gat3 (116042344).

## Melatonin biosynthesis, animals, tryptophan => serotonin => melatonin (module M00037, complete in this genome)
1) L-Tryptophan <=> 5-Hydroxy-L-tryptophan. Tetrahydrobiopterin + L-Tryptophan + Oxygen <=> 5-Hydroxy-L-tryptophan + Dihydrobiopterin + H2O (R01814, EC 1.14.16.4). Catalysed by tryptophan 5-monooxygenase: tph1a (116038510), tph2 (116061876), 116067391.
2) 5-Hydroxy-L-tryptophan <=> Serotonin. 5-Hydroxy-L-tryptophan <=> Serotonin + CO2 (R02701, EC 4.1.1.28). Catalysed by aromatic-L-amino-acid/L-tryptophan decarboxylase: ddc (116035306), 116055886.
3) Serotonin <=> N-Acetylserotonin. Acetyl-CoA + Serotonin <=> CoA + N-Acetylserotonin (R02911, EC 2.3.1.87). Catalysed by arylalkylamine N-acetyltransferase: aanat1 (116042642), aanat2 (116059525), 116065468.
4) N-Acetylserotonin <=> Melatonin. S-Adenosyl-L-methionine + N-Acetylserotonin <=> S-Adenosyl-L-homocysteine + Melatonin (R03130, EC 2.1.1.4). Catalysed by acetylserotonin O-methyltransferase: asmt2 (116036795), asmt (116037745).

## Catecholamine biosynthesis, tyrosine => dopamine => noradrenaline => adrenaline (module M00042, complete in this genome)
1) L-Tyrosine <=> 3,4-Dihydroxy-L-phenylalanine. L-Tyrosine + Oxygen <=> 3,4-Dihydroxy-L-phenylalanine + H2O (R00731, EC 1.14.18.1). Catalysed by tyrosinase: 116037037, tyr (116048241). Alternatively: Tetrahydrobiopterin + L-Tyrosine + Oxygen <=> 3,4-Dihydroxy-L-phenylalanine + Dihydrobiopterin + H2O (R01815, EC 1.14.16.2). Catalysed by tyrosine 3-monooxygenase: th (116038785), th2 (116060201).
2) 3,4-Dihydroxy-L-phenylalanine <=> Dopamine. 3,4-Dihydroxy-L-phenylalanine <=> Dopamine + CO2 (R02080, EC 4.1.1.28). Catalysed by aromatic-L-amino-acid/L-tryptophan decarboxylase: ddc, 116055886.
3) Dopamine <=> L-Noradrenaline. Dopamine + 2 Ascorbate + Oxygen <=> L-Noradrenaline + 2 Monodehydroascorbate + H2O (R02535, EC 1.14.17.1). Catalysed by dopamine beta-monooxygenase: 116034955.
4) L-Noradrenaline <=> L-Adrenaline. Reaction R02533. No gene is listed for this step.

## Histidine degradation, histidine => N-formiminoglutamate => glutamate (module M00045, complete in this genome)
1) L-Histidine <=> Urocanate. L-Histidine <=> Urocanate + Ammonia (R01168, EC 4.3.1.3). Catalysed by histidine ammonia-lyase: hal (116038282), 116042104.
2) Urocanate <=> 4-Imidazolone-5-propanoate. 4-Imidazolone-5-propanoate <=> Urocanate + H2O (R02914, EC 4.2.1.49). Catalysed by urocanate hydratase: uroc1 (116041676).
3) 4-Imidazolone-5-propanoate <=> N-Formimino-L-glutamate. 4-Imidazolone-5-propanoate + H2O <=> N-Formimino-L-glutamate (R02288, EC 3.5.2.7). Catalysed by imidazolonepropionase: amdhd1 (116060160).
4) N-Formimino-L-glutamate <=> N-Formyl-L-glutamate. Reaction R02286. No gene is listed for this step.
